blankName (saracardoso/Metabolic_Models): Beta oxidation of unsaturated fatty acids (n-9) (peroxisomal)
Organism: Homo sapiens
38 reactions and 9 genes.

reaction | equation | compartment | EC | gene rule | PMID
MAR03326 | hexacosenoyl-CoA + O2 -> H2O2 + trans,cis-2,17-hexacosadienoyl-CoA | peroxisome | 1.3.3.6 | ACOX3 or ACOX1 | -
MAR03327 | H2O + trans,cis-2,17-hexacosadienoyl-CoA -> 3(S)-hydroxy-hexacosenoyl-CoA | peroxisome | 4.2.1.17 | HADHA and EHHADH and ECI1 and ECI2 | -
MAR03328 | 3(S)-hydroxy-hexacosenoyl-CoA + NAD+ -> 3-oxo-hexacosenoyl-CoA + H+ + NADH | peroxisome | 1.1.1.35, 1.1.1.211 | ACAA1 and EHHADH and HSD17B4 | -
MAR03329 | 3-oxo-hexacosenoyl-CoA + CoA -> (15Z)-tetracosenoyl-CoA + acetyl-CoA | peroxisome | 2.3.1.16 | ACAA1 and MYO5B | -
MAR03330 | (15Z)-tetracosenoyl-CoA + O2 -> H2O2 + trans,cis-2,15-tetracosadienoyl-CoA | peroxisome | 1.3.3.6 | ACOX3 or ACOX1 | - Closed in the default model.
MAR03331 | H2O + trans,cis-2,15-tetracosadienoyl-CoA -> 3(S)-hydroxy-cis-15-tetracosaenoyl-CoA | peroxisome | 4.2.1.17 | HADHA and EHHADH and ECI1 and ECI2 | - Closed in the default model.
MAR03332 | 3(S)-hydroxy-cis-15-tetracosaenoyl-CoA + NAD+ -> 3-oxo-cis-15-tetracosaenoyl-CoA + H+ + NADH | peroxisome | 1.1.1.35, 1.1.1.211 | ACAA1 and EHHADH and HSD17B4 | - Closed in the default model.
MAR03333 | 3-oxo-cis-15-tetracosaenoyl-CoA + CoA -> (13Z)-docosenoyl-CoA + acetyl-CoA | peroxisome | 2.3.1.16 | ACAA1 and MYO5B | - Closed in the default model.
MAR03334 | (13Z)-docosenoyl-CoA + O2 -> H2O2 + trans,cis-2,13-docosadienoyl-CoA | peroxisome | 1.3.3.6 | ACOX3 or ACOX1 | - Closed in the default model.
MAR03335 | H2O + trans,cis-2,13-docosadienoyl-CoA -> 3(S)-hydroxy-13-cis-docosenoyl-CoA | peroxisome | 4.2.1.17 | HADHA and EHHADH and ECI1 and ECI2 | - Closed in the default model.
MAR03336 | 3(S)-hydroxy-13-cis-docosenoyl-CoA + NAD+ -> 3-oxo-13cis-docosenoyl-CoA + H+ + NADH | peroxisome | 1.1.1.35, 1.1.1.211 | ACAA1 and EHHADH and HSD17B4 | - Closed in the default model.
MAR03337 | 3-oxo-13cis-docosenoyl-CoA + CoA -> (11Z)-eicosenoyl-CoA + acetyl-CoA | peroxisome | 2.3.1.16 | ACAA1 and MYO5B | - Closed in the default model.
MAR03338 | (11Z)-eicosenoyl-CoA + O2 -> H2O2 + trans,cis-2,11-eicosadienoyl-CoA | peroxisome | 1.3.3.6 | ACOX3 or ACOX1 | - Closed in the default model.
MAR03339 | H2O + trans,cis-2,11-eicosadienoyl-CoA -> 3(S)-hydroxy-11-cis-eicosenoyl-CoA | peroxisome | 4.2.1.17 | HADHA and EHHADH and ECI1 and ECI2 | - Closed in the default model.
MAR03340 | 3(S)-hydroxy-11-cis-eicosenoyl-CoA + NAD+ -> 3-oxo-11-cis-eicosenoyl-CoA + H+ + NADH | peroxisome | 1.1.1.35, 1.1.1.211 | ACAA1 and EHHADH and HSD17B4 | - Closed in the default model.
MAR03341 | 3-oxo-11-cis-eicosenoyl-CoA + CoA -> acetyl-CoA + oleoyl-CoA | peroxisome | 2.3.1.16 | ACAA1 and MYO5B | - Closed in the default model.
MAR03342 | O2 + oleoyl-CoA -> H2O2 + trans,cis-octadeca-2,9-dienoyl-CoA | peroxisome | 1.3.3.6 | ACOX3 or ACOX1 | - Closed in the default model.
MAR03343 | H2O + trans,cis-octadeca-2,9-dienoyl-CoA -> (S)-3-hydroxyoleyleoyl-CoA | peroxisome | 4.2.1.17 | HADHA and EHHADH and ECI1 and ECI2 | - Closed in the default model.
MAR03344 | (S)-3-hydroxyoleyleoyl-CoA + NAD+ -> 3-oxooleoyl-CoA + H+ + NADH | peroxisome | 1.1.1.35, 1.1.1.211 | ACAA1 and EHHADH and HSD17B4 | - Closed in the default model.
MAR03345 | 3-oxooleoyl-CoA + CoA -> 7-hexadecenoyl-CoA + acetyl-CoA | peroxisome | 2.3.1.16 | ACAA1 and MYO5B | - Closed in the default model.
MAR03346 | 7-hexadecenoyl-CoA + O2 -> H2O2 + trans,cis-hexadeca-2,7-dienoyl-CoA | peroxisome | 1.3.3.6 | ACOX3 or ACOX1 | 1047780, 8973539, 11135616 Closed in the default model.
MAR03347 | H2O + trans,cis-hexadeca-2,7-dienoyl-CoA -> (S)-3-hydroxy-7-hexadecenoyl-CoA | peroxisome | 4.2.1.17 | HADHA and EHHADH and ECI1 and ECI2 | 9920399, 10407780, 9568246, 7923814 Closed in the default model.
MAR03348 | (S)-3-hydroxy-7-hexadecenoyl-CoA + NAD+ -> 3-oxo-7-hexadecenoyl-CoA + H+ + NADH | peroxisome | 1.1.1.35, 1.1.1.211 | ACAA1 and EHHADH and HSD17B4 | 7923814, 8319713, 11427448, 9920399 Closed in the default model.
MAR03349 | 3-oxo-7-hexadecenoyl-CoA + CoA -> 5-tetradecenoyl-CoA + acetyl-CoA | peroxisome | 2.3.1.16 | ACAA1 and MYO5B | 7923814, 9920399, 9568246 Closed in the default model.
MAR03350 | 5-tetradecenoyl-CoA + O2 -> H2O2 + trans,cis-myristo-2,5-dienoyl-CoA | peroxisome | 1.3.3.6 | ACOX3 or ACOX1 | 1047780, 8973539, 11135616 Closed in the default model.
MAR03351 | H2O + trans,cis-myristo-2,5-dienoyl-CoA -> cis-(3S)-hydroxytetradec-5-enoyl-CoA | peroxisome | 4.2.1.17 | HADHA and EHHADH and ECI1 and ECI2 | 9568246, 7923814, 9920399, 10407780 Closed in the default model.
MAR03352 | cis-(3S)-hydroxytetradec-5-enoyl-CoA + NAD+ -> 3-oxomyrist-5-enoyl-CoA + H+ + NADH | peroxisome | 1.1.1.35, 1.1.1.211 | ACAA1 and EHHADH and HSD17B4 | 8319713, 11427448, 9920399, 7923814 Closed in the default model.
MAR03353 | 3-oxomyrist-5-enoyl-CoA + CoA -> (3Z)-dodecenoyl-CoA + acetyl-CoA | peroxisome | 2.3.1.16 | ACAA1 and MYO5B | 9920399, 9568246, 7923814 Closed in the default model.
MAR03355 | (2E)-dodecenoyl-CoA <-> (3Z)-dodecenoyl-CoA | peroxisome | 5.3.3.8 | HADHA and EHHADH and ECI1 and ECI2 | 8486162
MAR03364 | O2 + palmitoleoyl-CoA -> H2O2 + trans,cis-hexadeca-2,9-dienoyl-CoA | peroxisome | 1.3.3.6 | ACOX3 or ACOX1 | 1047780, 8973539, 11135616 Closed in the default model.
MAR03365 | H2O + trans,cis-hexadeca-2,9-dienoyl-CoA -> (S)-3-hydroxypalmitoleoyl-CoA | peroxisome | 4.2.1.17 | HADHA and EHHADH and ECI1 and ECI2 | 9920399, 10407780, 9568246, 7923814 Closed in the default model.
MAR03367 | (S)-3-hydroxypalmitoleoyl-CoA + NAD+ -> 3-oxopalmitoleoyl-CoA + H+ + NADH | peroxisome | 1.1.1.35, 1.1.1.211 | ACAA1 and EHHADH and HSD17B4 | 7923814, 8319713, 11427448, 9920399 Closed in the default model.
MAR03368 | 3-oxopalmitoleoyl-CoA + CoA -> (7Z)-tetradecenoyl-CoA + acetyl-CoA | peroxisome | 2.3.1.16 | ACAA1 and MYO5B | 7923814, 9920399, 9568246 Closed in the default model.
MAR03369 | (7Z)-tetradecenoyl-CoA + O2 -> H2O2 + trans,cis-myristo-2,7-dienoyl-CoA | peroxisome | 1.3.3.6 | ACOX3 or ACOX1 | 1047780, 8973539, 11135616 Closed in the default model.
MAR03370 | H2O + trans,cis-myristo-2,7-dienoyl-CoA -> cis-(3S)-hydroxytetradec-7-enoyl-CoA | peroxisome | 4.2.1.17 | HADHA and EHHADH and ECI1 and ECI2 | 9568246, 7923814, 9920399, 10407780 Closed in the default model.
MAR03372 | cis-(3S)-hydroxytetradec-7-enoyl-CoA + NAD+ -> 3-oxomyrist-7-enoyl-CoA + H+ + NADH | peroxisome | 1.1.1.35, 1.1.1.211 | ACAA1 and EHHADH and HSD17B4 | 8319713, 11427448, 9920399, 7923814 Closed in the default model.
MAR03373 | 3-oxomyrist-7-enoyl-CoA + CoA -> (5Z)-dodecenoyl-CoA + acetyl-CoA | peroxisome | 2.3.1.16 | ACAA1 and MYO5B | 9920399, 9568246, 7923814 Closed in the default model.
MAR03375 | (2E)-dodecenoyl-CoA -> (5Z)-dodecenoyl-CoA | peroxisome | 5.3.3.8 | HADHA and EHHADH and ECI1 and ECI2 | - Closed in the default model.

Genes: ACOX3, ACOX1, HADHA, EHHADH, ECI1, ECI2, ACAA1, HSD17B4, MYO5B